One subsystem of Path2Models BMID000000140540, a genome-scale metabolic model of Alkalilimnicola ehrlichei (strain MLHE-1): 29 reactions and 73 genes.
The model assigns no subsystems; reactions are grouped by the KEGG pathway of their KEGG reaction, so a group may be only a fragment of its pathway. Arrows are two-way because the pipeline did not curate directions.

reaction | equation | compartment | EC | gene rule | PMID
Succinate:CoA ligase (ADP-forming) | ADP + phosphate + succinyl-CoA(5-) <-> CoA + succinate(2-) + ATP | intracellular | 6.2.1.4, 6.2.1.5 | Mlg_2547 or Mlg_2548 | -
Succinate:(acceptor) oxidoreductase | H(+) + succinate(2-) + FAD <-> H(+) + FADH2 + fumarate(2-) | intracellular | 1.3.5.1, 1.3.99.1 | Mlg_1332 or Mlg_1333 or Mlg_1334 or Mlg_1335 | -
(S)-malate hydro-lyase (fumarate-forming) | H2O + fumarate(2-) <-> (S)-malate | intracellular | 4.2.1.2 | Mlg_1359 or Mlg_2412 or MetaCyc_GHAX_1394_MONOMER or MetaCyc_GHAX_2464_MONOMER | -
(S)-malate:NAD+ oxidoreductase | H(+) + NADH(2-) + oxaloacetate <-> NAD(+) + (S)-malate | intracellular | 1.1.1.299, 1.1.1.37, 1.1.1.38 | Mlg_0487 or MetaCyc_GHAX_504_MONOMER | -
succinyl-CoA:malate CoA-transferase | succinyl-CoA(5-) + (S)-malate <-> (S)-malyl-CoA + succinate(2-) | intracellular | 2.8.3.- | Mlg_2547 or Mlg_2548 | -
(3S)-3-carboxy-3-hydroxypropanoyl-CoA glyoxylate-lyase (acetyl-CoA-forming) | acetyl-CoA(4-) + glyoxylate <-> (S)-malyl-CoA | intracellular | 4.1.3.24 | - | -
(S)-3-Hydroxybutanoyl-CoA:NAD+ oxidoreductase | H(+) + NADH(2-) + acetoacetyl-CoA(4-) <-> (S)-3-hydroxybutanoyl-CoA(4-) + NAD(+) | intracellular | 1.1.1.157, 1.1.1.211, 1.1.1.35 | Mlg_2111 or Mlg_2126 | -
(S)-3-Hydroxybutanoyl-CoA hydro-lyase | H2O + crotonoyl-CoA(4-) <-> (S)-3-hydroxybutanoyl-CoA(4-) | intracellular | 4.2.1.-, 4.2.1.116, 4.2.1.17, 4.2.1.55 | Mlg_2111 or MetaCyc_GHAX_1636_MONOMER | -
5-methyltetrahydrofolate:NAD+ oxidoreductase | H(+) + NADH(2-) + (6R)-5,10-methylenetetrahydrofolate <-> 5-methyltetrahydrofolate(2-) + NAD(+) | intracellular | 1.5.1.20 | Mlg_2264 or MetaCyc_GHAX_2313_MONOMER | -
isocitrate hydro-lyase (cis-aconitate-forming) | H2O + cis-aconitate(3-) <-> isocitrate(3-) | intracellular | 4.2.1.3 | Mlg_1453 or Mlg_1454 or Mlg_2603 | -
Isocitrate:NADP+ oxidoreductase (decarboxylating) | CO(2) + 2-oxoglutarate + NADPH <-> NADP(+) + isocitrate(3-) | intracellular | 1.1.1.42 | Mlg_0262 or Mlg_1121 or Mlg_0664 | -
5,10-methylenetetrahydrofolate:NADP+ oxidoreductase | (6R)-5,10-methylenetetrahydrofolate + NADP(+) <-> (6R)-5,10-methenyltetrahydrofolate + NADPH | intracellular | 1.5.1.5 | Mlg_0591 or MetaCyc_GHAX_611_MONOMER | -
5,10-Methenyltetrahydrofolate 5-hydrolase (decyclizing) | H2O + (6R)-5,10-methenyltetrahydrofolate <-> H(+) + 10-formyltetrahydrofolate(2-) | intracellular | 3.5.4.9, 6.3.4.3 | Mlg_0591 or MetaCyc_GHAX_611_MONOMER | -
Formate:tetrahydrofolate ligase (ADP-forming) | ATP + formate + (6S)-5,6,7,8-tetrahydrofolate <-> 10-formyltetrahydrofolate(2-) + ADP + phosphate | intracellular | 3.5.4.9, 6.3.4.3 | Mlg_0515 or Mlg_0611 or MetaCyc_GHAX_611_MONOMER | -
formate:NADP+ oxidoreductase | formate + NADP(+) <-> CO(2) + NADPH | intracellular | 1.2.1.2, 1.2.1.43 | Mlg_0635 or Mlg_1286 or Mlg_1287 or Mlg_1289 or Mlg_2425 or Mlg_2513 or MetaCyc_GHAX_2565_MONOMER | -
2-oxoglutarate:ferredoxin oxidoreductase (decarboxylating) | 2 H(+) + CO(2) + 2 reduced ferredoxin + succinyl-CoA(5-) <-> CoA + 2 oxidized ferredoxin + 2-oxoglutarate | intracellular | 1.2.7.3 | Mlg_0696 or Mlg_0697 or Mlg_0787 or Mlg_0788 or Mlg_0271 or Mlg_1181 or Mlg_2607 or Mlg_2608 or Mlg_2609 | -
pyruvate:ferredoxin 2-oxidoreductase (CoA-acetylating) | H(+) + CO(2) + reduced ferredoxin + acetyl-CoA(4-) <-> CoA + oxidized ferredoxin + pyruvate | intracellular | 1.2.7.-, 1.2.7.1 | Mlg_0269 or Mlg_0270 or Mlg_0271 or Mlg_1181 or Mlg_2595 or Mlg_2596 or Mlg_2607 | -
ATP:pyruvate,water phosphotransferase | H2O + pyruvate + ATP <-> 2 H(+) + AMP + phosphoenolpyruvate + phosphate | intracellular | 2.7.9.2 | Mlg_1890 or Mlg_2843 or MetaCyc_GHAX_2169_MONOMER or MetaCyc_GHAX_1934_MONOMER | -
phosphate:oxaloacetate carboxy-lyase (adding phosphate;phosphoenolpyruvate-forming) | H(+) + oxaloacetate + phosphate <-> CO(2) + H2O + phosphoenolpyruvate | intracellular | 4.1.1.31 | Mlg_0261 or Mlg_2591 | -
Pyruvate:carbon-dioxide ligase (ADP-forming) | pyruvate + ATP + bicarbonate <-> H(+) + oxaloacetate + ADP + phosphate | intracellular | 6.4.1.1 | MetaCyc_GHAX_26_MONOMER | -
acetyl-CoA:oxaloacetate C-acetyltransferase [(pro-S)-carboxymethyl-forming, ADP-phosphorylating] | CoA + citrate + ATP <-> acetyl-CoA(4-) + oxaloacetate + ADP + phosphate | intracellular | 2.3.3.8, 4.1.3.6 | Mlg_2752 | -
Acetate:CoA ligase (AMP-forming) | diphosphate(3-) + AMP + acetyl-CoA(4-) <-> CoA + acetate + ATP | intracellular | 6.2.1.1 | Mlg_0673 or Mlg_2597 or MetaCyc_GHAX_699_MONOMER or MetaCyc_GHAX_2155_MONOMER or MetaCyc_GHAX_2650_MONOMER | -
ATP:acetate phosphotransferase | acetyl phosphate(2-) + ADP <-> acetate + ATP | intracellular | 2.7.2.1, 2.7.2.15 | Mlg_2377 or MetaCyc_GHAX_2429_MONOMER | -
Acetyl-CoA:acetyl-CoA C-acetyltransferase | CoA + acetoacetyl-CoA(4-) <-> 2 acetyl-CoA(4-) | intracellular | 2.3.1.16, 2.3.1.9 | Mlg_0688 or Mlg_2706 | -
Acetyl-CoA:carbon-dioxide ligase (ADP-forming) | H(+) + malonyl-CoA(5-) + ADP + phosphate <-> acetyl-CoA(4-) + ATP + bicarbonate | intracellular | 6.4.1.2 | Mlg_0025 or Mlg_0026 or Mlg_1238 or Mlg_1843 | -
acetyl-CoA:phosphate acetyltransferase | CoA + acetyl phosphate(2-) <-> acetyl-CoA(4-) + phosphate | intracellular | 2.3.1.8 | MetaCyc_GHAX_2430_MONOMER | -
3-hydroxypropionate:NADP+ oxidoreductase | H(+) + 3-oxopropanoate + NADPH <-> NADP(+) + 3-hydroxypropanoate | intracellular | 1.1.1.-, 1.1.1.298 | MetaCyc_GHAX_1023_MONOMER | -
citrate hydro-lyase (cis-aconitate-forming) | H2O + cis-aconitate(3-) <-> citrate | intracellular | 4.2.1.3, 4.2.1.4 | Mlg_1453 or Mlg_1454 or Mlg_2603 or MetaCyc_GHAX_1492_MONOMER or MetaCyc_GHAX_1491_MONOMER or MetaCyc_GHAX_2656_MONOMER | -
3-Hydroxypropionyl-CoA hydro-lyase | H2O + acryloyl-CoA(4-) <-> 3-hydroxypropanoyl-CoA(4-) | intracellular | 4.2.1.116, 4.2.1.17 | Mlg_2111 | -

Genes: Mlg_0673, Mlg_2597, MetaCyc_GHAX_699_MONOMER, MetaCyc_GHAX_2155_MONOMER, MetaCyc_GHAX_2650_MONOMER, Mlg_0696, Mlg_0697, Mlg_0787, Mlg_0788, Mlg_0271, Mlg_1181, Mlg_2607, Mlg_2608, Mlg_2609, Mlg_2547, Mlg_2548, Mlg_1359, Mlg_2412, MetaCyc_GHAX_1394_MONOMER, MetaCyc_GHAX_2464_MONOMER, Mlg_1453, Mlg_1454, Mlg_2603, MetaCyc_GHAX_1492_MONOMER, MetaCyc_GHAX_1491_MONOMER, MetaCyc_GHAX_2656_MONOMER, Mlg_0487, MetaCyc_GHAX_504_MONOMER, Mlg_2111, Mlg_2126, MetaCyc_GHAX_1636_MONOMER, Mlg_0688, Mlg_2706, Mlg_2377, MetaCyc_GHAX_2429_MONOMER, Mlg_0262, Mlg_1121, Mlg_0664, Mlg_0261, Mlg_2591, Mlg_1890, Mlg_2843, MetaCyc_GHAX_2169_MONOMER, MetaCyc_GHAX_1934_MONOMER, Mlg_0025, Mlg_0026, Mlg_1238, Mlg_1843, Mlg_1332, Mlg_1333, Mlg_1334, Mlg_1335, Mlg_2264, MetaCyc_GHAX_2313_MONOMER, Mlg_0591, MetaCyc_GHAX_611_MONOMER, Mlg_0515, Mlg_0611, Mlg_0269, Mlg_0270, Mlg_2595, Mlg_2596, Mlg_2752, Mlg_0635, Mlg_1286, Mlg_1287, Mlg_1289, Mlg_2425, Mlg_2513, MetaCyc_GHAX_2565_MONOMER, MetaCyc_GHAX_1023_MONOMER, MetaCyc_GHAX_2430_MONOMER, MetaCyc_GHAX_26_MONOMER

Subsystem: Carbon fixation pathways in prokaryotes